A KEGG organism pathway
Organism: Enterobacter sp. LU1 (Prokaryotes > Bacteria > Enterobacteria > Enterobacter)
Projected from a reference pathway through KEGG orthologs, so not all of it need apply to this organism.
Only part of this genome's gene assignments is listed here.

## Reaction sequence 1 (genes listed for only part of it)
Step 1: GTP => 2,5-Diamino-6-(5-phospho-D-ribosylamino)pyrimidin-4(3H)-one. GTP + 4 H2O <=> Formate + 2,5-Diamino-6-(5-phospho-D-ribosylamino)pyrimidin-4(3H)-one + 2 Orthophosphate (R00425, EC 3.5.4.25). Catalysed by GTP cyclohydrolase II: ribA (FZF21_20430).
Step 2: 2,5-Diamino-6-(5-phospho-D-ribosylamino)pyrimidin-4(3H)-one => 5-Amino-6-(5'-phosphoribosylamino)uracil. 2,5-Diamino-6-(5-phospho-D-ribosylamino)pyrimidin-4(3H)-one + H2O <=> 5-Amino-6-(5'-phosphoribosylamino)uracil + Ammonia (R03459, EC 3.5.4.26). Catalysed by diaminohydroxyphosphoribosylaminopyrimidine deaminase / 5-amino-6-(5-phosphoribosylamino)uracil reductase: ribD (FZF21_05310).
Step 3: 5-Amino-6-(5'-phosphoribosylamino)uracil => 5-Amino-6-(5'-phospho-D-ribitylamino)uracil. 5-Amino-6-(5'-phospho-D-ribitylamino)uracil + NADP+ <=> 5-Amino-6-(5'-phosphoribosylamino)uracil + NADPH + H+ (R03458, EC 1.1.1.193). Catalysed by diaminohydroxyphosphoribosylaminopyrimidine deaminase / 5-amino-6-(5-phosphoribosylamino)uracil reductase: ribD.
Step 4: 5-Amino-6-(5'-phospho-D-ribitylamino)uracil => 5-Amino-6-(1-D-ribitylamino)uracil. 5-Amino-6-(5'-phospho-D-ribitylamino)uracil + H2O <=> 5-Amino-6-(1-D-ribitylamino)uracil + Orthophosphate (R07280, EC 3.1.3.104). Catalysed by FMN hydrolase / 5-amino-6-(5-phospho-D-ribitylamino)uracil phosphatase: yigB (FZF21_09050).
Step 5: New starting compound: D-Ribulose 5-phosphate => L-3,4-Dihydroxybutan-2-one 4-phosphate. D-Ribulose 5-phosphate <=> L-3,4-Dihydroxybutan-2-one 4-phosphate + Formate (R07281, EC 4.1.99.12). Catalysed by 3,4-dihydroxy 2-butanone 4-phosphate synthase: ribB (FZF21_13580).
Step 6: 5-Amino-6-(1-D-ribitylamino)uracil + L-3,4-Dihydroxybutan-2-one 4-phosphate => 6,7-Dimethyl-8-(D-ribityl)lumazine. 5-Amino-6-(1-D-ribitylamino)uracil + L-3,4-Dihydroxybutan-2-one 4-phosphate <=> 6,7-Dimethyl-8-(D-ribityl)lumazine + 2 H2O + Orthophosphate (R04457, EC 2.5.1.78). Catalysed by 6,7-dimethyl-8-ribityllumazine synthase: ribE (FZF21_05305).
Step 7: 6,7-Dimethyl-8-(D-ribityl)lumazine => Riboflavin. Reaction R00066.
Step 8: Riboflavin => FMN. Reaction R00549.
Step 9: FMN => FAD. Reaction R00161.

## Further reactions
- FMN => Riboflavin. FMN + H2O <=> Riboflavin + Orthophosphate (R00548, EC 3.1.3.102, 3.1.3.2). Catalysed by acid phosphatase (class B): aphA (FZF21_08420); FMN hydrolase / 5-amino-6-(5-phospho-D-ribitylamino)uracil phosphatase: yigB.
- Riboflavin => Reduced riboflavin. Reduced riboflavin + NADP+ <=> Riboflavin + NADPH + H+ (R05707, EC 1.5.1.41). Catalysed by NAD(P)H-flavin reductase: fre (FZF21_08920).
- FMN => Reduced FMN. Reduced FMN + NAD+ <=> FMN + NADH + H+ (R05705, EC 1.5.1.41). Catalysed by NAD(P)H-flavin reductase: fre.
- Riboflavin => Reduced riboflavin. Reduced riboflavin + NAD+ <=> Riboflavin + NADH + H+ (R09750, EC 1.5.1.41). Catalysed by NAD(P)H-flavin reductase: fre.
- Dimethylallyl diphosphate => Dimethylallyl phosphate. Dimethylallyl diphosphate + H2O <=> Dimethylallyl phosphate + Orthophosphate (R12896, EC 3.6.1.-). Catalysed by ADP-ribose diphosphatase: nudF (FZF21_13630).
- Prenol => Dimethylallyl phosphate. Prenol + ATP <=> Dimethylallyl phosphate + ADP (R12897, EC 2.7.1.-). Catalysed by hydroxyethylthiazole kinase: thiM (FZF21_18135).

Name of this pathway: Riboflavin metabolism - Enterobacter sp. LU1
KEGG pathway entl00740
Class: Metabolism > Metabolism of cofactors and vitamins
